De Novo Triacylglycerol Biosynthesis TG(21:0/i-20:0/i-19:0) (SMP0035919, PW036821)

Organism: Homo sapiens
Category: Metabolic

Summary:
A triglyceride (TG, triacylglycerol, TAG, or triacylglyceride) is an ester derived from glycerol and three fatty acids. Triglycerides are the main constituents of body fat in humans and other animals, as well as vegetable fat. They are also present in the blood to enable the bidirectional transference of adipose fat and blood glucose from the liver, and are a major component of human skin oils. (Wikipedia) De novo biosynthesis of triglycerides is also known as the phosphatidic acid pathway, and it is mainly associated with the liver and adipose tissue. All membrane-localized enzymes are coloured dark green in the image. First, dihydroxyacetone phosphate (or glycerone phosphate) from glycolysis is used by the cytosolic enzyme glycerol-3-phosphate dehydrogenase [NAD(+)] to synthesize sn-glycerol 3-phosphate. Second, the mitochondrial outer membrane enzyme glycerol-3-phosphate acyltransferase esterifies an acyl-group to the sn-1 position of sn-glycerol 3-phosphate to form 1-acyl-sn-glycerol 3-phosphate (lysophosphatidic acid or LPA). The next three steps are localized to the endoplasmic reticulum membrane. The enzyme 1-acyl-sn-glycerol-3-phosphate acyltransferase converts LPA into phosphatidic acid (1,2-diacyl-sn-glycerol 3-phosphate) by esterifying an acyl-group to the sn-2 position of the glycerol backbone. Next, magnesium-dependent phosphatidate phosphatase catalyzes the conversion of phosphatidic acid into diacylglycerol. Last, the enzyme diacylglycerol O-acyltransferase synthesizes triacylglycerol from diacylglycerol and a fatty acyl-CoA.

Reactions and transport:
1. NADH + Dihydroxyacetone phosphate + Hydrogen Ion => NAD + Glycerol 3-phosphate; catalysed by Glycerol-3-phosphate dehydrogenase [NAD(+)], cytoplasmic (GPD1)
2. Heneicosanoyl-CoA + Glycerol 3-phosphate => Coenzyme A + LPA(21:0/0:0); catalysed by Glycerol-3-phosphate acyltransferase 1, mitochondrial (GPAM)
3. LPA(21:0/0:0) + Isoeicosanoyl-CoA => Coenzyme A + PA(21:0/i-20:0); catalysed by 1-acyl-sn-glycerol-3-phosphate acyltransferase alpha (AGPAT1)
4. Water + PA(21:0/i-20:0) => DG(21:0/i-20:0/0:0) + Phosphate; catalysed by Phosphatidate phosphatase LPIN1 (LPIN1)
5. Isononadecanoyl-CoA + DG(21:0/i-20:0/0:0) => Coenzyme A + TG(21:0/i-20:0/i-19:0); catalysed by Diacylglycerol O-acyltransferase 1 (DGAT1)

Linked pathways:
Glycolysis via Dihydroxyacetone phosphate

Proteins:
Glycerol-3-phosphate acyltransferase 1, mitochondrial (GPAM, Q9HCL2); Glycerol-3-phosphate dehydrogenase [NAD(+)], cytoplasmic (GPD1, P21695); 1-acyl-sn-glycerol-3-phosphate acyltransferase alpha (AGPAT1, Q99943); Diacylglycerol O-acyltransferase 1 (DGAT1, O75907); Phosphatidate phosphatase LPIN1 (LPIN1, Q14693)

Metabolites:
Coenzyme A; DG(21:0/i-20:0/0:0); Dihydroxyacetone phosphate; Glycerol 3-phosphate; Heneicosanoyl-CoA; Hydrogen Ion; Isoeicosanoyl-CoA; Isononadecanoyl-CoA; LPA(21:0/0:0); NAD; NADH; PA(21:0/i-20:0); Phosphate; TG(21:0/i-20:0/i-19:0); Water

References:
PMID 18238778, PMID 21873652, PMID 16214399, PMID 8944226, PMID 24549054, PMID 7772607, PMID 14702039, PMID 17974005